One subsystem of Generated by homology with MetaCyc database (JunGeng/Microbiota-D3), a genome-scale metabolic model of Ruminococcus bromii: 4 reactions and 4 genes.

1. 3-dehydroquinate dehydratase, EC 4.2.1.10
   3-dehydroquinate ⇌ 3-dehydroshikimate + H2O  (system)
   Genes: WP_092974638.1

2. shikimate 5-dehydrogenase;shikimate dehydrogenase, EC 1.1.1.25
   3-dehydroshikimate + NADPH + H+ → NADP+ + shikimate  (system)
   Genes: WP_092978642.1

3. 5-enolpyruvoylshikimate-3-phosphate synthase;3-phosphoshikimate 1-carboxyvinyltransferase, EC 2.5.1.19
   phosphoenolpyruvate + shikimate 3-phosphate ⇌ 5-enolpyruvoyl-shikimate 3-phosphate + phosphate  (system)
   Genes: WP_092978649.1

4. chorismate synthase, EC 4.2.3.5
   5-enolpyruvoyl-shikimate 3-phosphate → chorismate + phosphate  (system)
   Genes: WP_092978650.1

Subsystem: chorismate biosynthesis from 3-dehydroquinate